One subsystem of blankName (saracardoso/Metabolic_Models), a genome-scale metabolic model of Homo sapiens: 3 reactions and 3 genes.

- 5 H+ + heme + 3 NADPH + 3 O2 => biliverdin + CO + Fe2+ + 3 H2O + 3 NADP+ in the cytosol. Heme Oxygenase 1 (EC 1.14.99.3), encoded by HMOX1 or HMOX2. PMID 16356137.
- bilirubin-monoglucuronoside + UDP-glucuronate => bilirubin-bisglucuronoside + UDP in the endoplasmic reticulum. Bilirubin Di-Glucuronide Production, encoded by UGT1A8. PMID 6806320, 19880533. Closed in the default model.
- bilirubin + UDP-glucuronate => bilirubin-monoglucuronoside + UDP in the cytosol. UDP-Glucuronosyltransferase 1-10 Precursor, Cytosol, no gene assigned. PMID 21749716. Closed in the default model.

Subsystem: Heme degradation